Pathway: Fatty acid biosynthesis - Salmonella enterica subsp. enterica serovar Gallinarum 287/91
KEGG pathway seg00061
Organism: Salmonella enterica subsp. enterica serovar Gallinarum 287/91 (Prokaryotes > Bacteria > Enterobacteria > Salmonella)
Genes are placed on KEGG's reference pathway by orthology. The organism may not use every step.
Class: Metabolism > Lipid metabolism

Fatty acid biosynthesis, elongation (module M00083, complete in this genome):
(1) Acetyl-[acyl-carrier protein] + Malonyl-[acyl-carrier protein] => Acetoacetyl-[acp]. Acetyl-[acyl-carrier protein] + Malonyl-[acyl-carrier protein] <=> Acetoacetyl-[acp] + CO2 + Acyl-carrier protein (R04355, EC 2.3.1.179, 2.3.1.41). Catalysed by 3-oxoacyl-[acyl-carrier-protein] synthase I: fabB (SG2408); 3-oxoacyl-[acyl-carrier-protein] synthase II: fabF (SG1925).
(2) Acetoacetyl-[acp] <=> (3R)-3-Hydroxybutanoyl-[acyl-carrier protein]. (3R)-3-Hydroxybutanoyl-[acyl-carrier protein] + NADP+ <=> Acetoacetyl-[acp] + NADPH + H+ (R04533, EC 1.1.1.100). Catalysed by 3-oxoacyl-[acyl-carrier protein] reductase: fabG (SG1927).
(3) (3R)-3-Hydroxybutanoyl-[acyl-carrier protein] <=> But-2-enoyl-[acyl-carrier protein]. (3R)-3-Hydroxybutanoyl-[acyl-carrier protein] <=> But-2-enoyl-[acyl-carrier protein] + H2O (R04428, EC 4.2.1.59). Catalysed by 3-hydroxyacyl-[acyl-carrier protein] dehydratase / trans-2-decenoyl-[acyl-carrier protein] isomerase: fabA (SG0957); 3-hydroxyacyl-[acyl-carrier-protein] dehydratase: fabZ (SG0231).
(4) But-2-enoyl-[acyl-carrier protein] <=> Butyryl-[acp]. Butyryl-[acp] + NAD+ <=> But-2-enoyl-[acyl-carrier protein] + NADH + H+ (R04429, EC 1.3.1.9). Catalysed by enoyl-[acyl-carrier protein] reductase I: fabI (SG1414). Alternatively: Butyryl-[acp] + NADP+ <=> But-2-enoyl-[acyl-carrier protein] + NADPH + H+ (R04430, EC 1.3.1.10). Catalysed by enoyl-[acyl-carrier protein] reductase I: fabI.
(5) Butyryl-[acp] + Malonyl-[acyl-carrier protein] => 3-Oxohexanoyl-[acp]. Butyryl-[acp] + Malonyl-[acyl-carrier protein] <=> 3-Oxohexanoyl-[acp] + CO2 + Acyl-carrier protein (R04952, EC 2.3.1.179, 2.3.1.41). Catalysed by 3-oxoacyl-[acyl-carrier-protein] synthase I: fabB; 3-oxoacyl-[acyl-carrier-protein] synthase II: fabF.
(6) 3-Oxohexanoyl-[acp] <=> (3R)-3-Hydroxyhexanoyl-[acyl-carrier protein]. (3R)-3-Hydroxyhexanoyl-[acyl-carrier protein] + NADP+ <=> 3-Oxohexanoyl-[acp] + NADPH + H+ (R04953, EC 1.1.1.100). Catalysed by 3-oxoacyl-[acyl-carrier protein] reductase: fabG.
(7) (3R)-3-Hydroxyhexanoyl-[acyl-carrier protein] <=> trans-Hex-2-enoyl-[acp]. (3R)-3-Hydroxyhexanoyl-[acyl-carrier protein] <=> trans-Hex-2-enoyl-[acp] + H2O (R04954, EC 4.2.1.59). Catalysed by 3-hydroxyacyl-[acyl-carrier protein] dehydratase / trans-2-decenoyl-[acyl-carrier protein] isomerase: fabA; 3-hydroxyacyl-[acyl-carrier-protein] dehydratase: fabZ.
(8) trans-Hex-2-enoyl-[acp] <=> Hexanoyl-[acp]. Hexanoyl-[acp] + NAD+ <=> trans-Hex-2-enoyl-[acp] + NADH + H+ (R04955, EC 1.3.1.9). Catalysed by enoyl-[acyl-carrier protein] reductase I: fabI. Alternatively: Hexanoyl-[acp] + NADP+ <=> trans-Hex-2-enoyl-[acp] + NADPH + H+ (R04956, EC 1.3.1.10). Catalysed by enoyl-[acyl-carrier protein] reductase I: fabI.
(9) Hexanoyl-[acp] + Malonyl-[acyl-carrier protein] => 3-Oxooctanoyl-[acp]. Hexanoyl-[acp] + Malonyl-[acyl-carrier protein] <=> 3-Oxooctanoyl-[acp] + CO2 + Acyl-carrier protein (R04957, EC 2.3.1.179, 2.3.1.41). Catalysed by 3-oxoacyl-[acyl-carrier-protein] synthase I: fabB; 3-oxoacyl-[acyl-carrier-protein] synthase II: fabF.
(10) 3-Oxooctanoyl-[acp] <=> (3R)-3-Hydroxyoctanoyl-[acyl-carrier protein]. (3R)-3-Hydroxyoctanoyl-[acyl-carrier protein] + NADP+ <=> 3-Oxooctanoyl-[acp] + NADPH + H+ (R04536, EC 1.1.1.100). Catalysed by 3-oxoacyl-[acyl-carrier protein] reductase: fabG.
(11) (3R)-3-Hydroxyoctanoyl-[acyl-carrier protein] <=> trans-Oct-2-enoyl-[acp]. (3R)-3-Hydroxyoctanoyl-[acyl-carrier protein] <=> trans-Oct-2-enoyl-[acp] + H2O (R04537, EC 4.2.1.59). Catalysed by 3-hydroxyacyl-[acyl-carrier protein] dehydratase / trans-2-decenoyl-[acyl-carrier protein] isomerase: fabA; 3-hydroxyacyl-[acyl-carrier-protein] dehydratase: fabZ.
(12) trans-Oct-2-enoyl-[acp] <=> Octanoyl-[acp]. Octanoyl-[acp] + NAD+ <=> trans-Oct-2-enoyl-[acp] + NADH + H+ (R04958, EC 1.3.1.9). Catalysed by enoyl-[acyl-carrier protein] reductase I: fabI. Alternatively: Octanoyl-[acp] + NADP+ <=> trans-Oct-2-enoyl-[acp] + NADPH + H+ (R04959, EC 1.3.1.10). Catalysed by enoyl-[acyl-carrier protein] reductase I: fabI.
(13) Octanoyl-[acp] + Malonyl-[acyl-carrier protein] => 3-Oxodecanoyl-[acp]. Octanoyl-[acp] + Malonyl-[acyl-carrier protein] <=> 3-Oxodecanoyl-[acp] + CO2 + Acyl-carrier protein (R04960, EC 2.3.1.179, 2.3.1.41). Catalysed by 3-oxoacyl-[acyl-carrier-protein] synthase I: fabB; 3-oxoacyl-[acyl-carrier-protein] synthase II: fabF.
(14) 3-Oxodecanoyl-[acp] <=> (3R)-3-Hydroxydecanoyl-[acyl-carrier protein]. (3R)-3-Hydroxydecanoyl-[acyl-carrier protein] + NADP+ <=> 3-Oxodecanoyl-[acp] + NADPH (R04534, EC 1.1.1.100). Catalysed by 3-oxoacyl-[acyl-carrier protein] reductase: fabG.
(15) (3R)-3-Hydroxydecanoyl-[acyl-carrier protein] <=> trans-Dec-2-enoyl-[acp]. (3R)-3-Hydroxydecanoyl-[acyl-carrier protein] <=> trans-Dec-2-enoyl-[acp] + H2O (R04535, EC 4.2.1.59). Catalysed by 3-hydroxyacyl-[acyl-carrier protein] dehydratase / trans-2-decenoyl-[acyl-carrier protein] isomerase: fabA; 3-hydroxyacyl-[acyl-carrier-protein] dehydratase: fabZ.
(16) trans-Dec-2-enoyl-[acp] <=> Decanoyl-[acp]. Decanoyl-[acp] + NAD+ <=> trans-Dec-2-enoyl-[acp] + NADH + H+ (R04961, EC 1.3.1.9). Catalysed by enoyl-[acyl-carrier protein] reductase I: fabI. Alternatively: Decanoyl-[acp] + NADP+ <=> trans-Dec-2-enoyl-[acp] + NADPH + H+ (R04962, EC 1.3.1.10). Catalysed by enoyl-[acyl-carrier protein] reductase I: fabI.
(17) Decanoyl-[acp] + Malonyl-[acyl-carrier protein] => 3-Oxododecanoyl-[acp]. Decanoyl-[acp] + Malonyl-[acyl-carrier protein] <=> 3-Oxododecanoyl-[acp] + CO2 + Acyl-carrier protein (R04963, EC 2.3.1.179, 2.3.1.41). Catalysed by 3-oxoacyl-[acyl-carrier-protein] synthase I: fabB; 3-oxoacyl-[acyl-carrier-protein] synthase II: fabF.
(18) 3-Oxododecanoyl-[acp] <=> (3R)-3-Hydroxydodecanoyl-[acyl-carrier protein]. (3R)-3-Hydroxydodecanoyl-[acyl-carrier protein] + NADP+ <=> 3-Oxododecanoyl-[acp] + NADPH + H+ (R04964, EC 1.1.1.100). Catalysed by 3-oxoacyl-[acyl-carrier protein] reductase: fabG.
(19) (3R)-3-Hydroxydodecanoyl-[acyl-carrier protein] <=> trans-Dodec-2-enoyl-[acp]. (3R)-3-Hydroxydodecanoyl-[acyl-carrier protein] <=> trans-Dodec-2-enoyl-[acp] + H2O (R04965, EC 4.2.1.59). Catalysed by 3-hydroxyacyl-[acyl-carrier protein] dehydratase / trans-2-decenoyl-[acyl-carrier protein] isomerase: fabA; 3-hydroxyacyl-[acyl-carrier-protein] dehydratase: fabZ.
(20) trans-Dodec-2-enoyl-[acp] <=> Dodecanoyl-[acyl-carrier protein]. Dodecanoyl-[acyl-carrier protein] + NAD+ <=> trans-Dodec-2-enoyl-[acp] + NADH + H+ (R04724, EC 1.3.1.9). Catalysed by enoyl-[acyl-carrier protein] reductase I: fabI. Alternatively: Dodecanoyl-[acyl-carrier protein] + NADP+ <=> trans-Dodec-2-enoyl-[acp] + NADPH + H+ (R04725, EC 1.3.1.10). Catalysed by enoyl-[acyl-carrier protein] reductase I: fabI.
(21) Dodecanoyl-[acyl-carrier protein] + Malonyl-[acyl-carrier protein] => 3-Oxotetradecanoyl-[acp]. Dodecanoyl-[acyl-carrier protein] + Malonyl-[acyl-carrier protein] <=> 3-Oxotetradecanoyl-[acp] + CO2 + Acyl-carrier protein (R04726, EC 2.3.1.179, 2.3.1.41). Catalysed by 3-oxoacyl-[acyl-carrier-protein] synthase I: fabB; 3-oxoacyl-[acyl-carrier-protein] synthase II: fabF.
(22) 3-Oxotetradecanoyl-[acp] <=> (3R)-3-Hydroxytetradecanoyl-[acyl-carrier protein]. (3R)-3-Hydroxytetradecanoyl-[acyl-carrier protein] + NADP+ <=> 3-Oxotetradecanoyl-[acp] + NADPH + H+ (R04566, EC 1.1.1.100). Catalysed by 3-oxoacyl-[acyl-carrier protein] reductase: fabG.
(23) (3R)-3-Hydroxytetradecanoyl-[acyl-carrier protein] <=> trans-Tetradec-2-enoyl-[acp]. (3R)-3-Hydroxytetradecanoyl-[acyl-carrier protein] <=> trans-Tetradec-2-enoyl-[acp] + H2O (R04568, EC 4.2.1.59). Catalysed by 3-hydroxyacyl-[acyl-carrier protein] dehydratase / trans-2-decenoyl-[acyl-carrier protein] isomerase: fabA; 3-hydroxyacyl-[acyl-carrier-protein] dehydratase: fabZ.
(24) trans-Tetradec-2-enoyl-[acp] <=> Tetradecanoyl-[acp]. Tetradecanoyl-[acp] + NAD+ <=> trans-Tetradec-2-enoyl-[acp] + NADH + H+ (R04966, EC 1.3.1.9). Catalysed by enoyl-[acyl-carrier protein] reductase I: fabI. Alternatively: Tetradecanoyl-[acp] + NADP+ <=> trans-Tetradec-2-enoyl-[acp] + NADPH + H+ (R04967, EC 1.3.1.10). Catalysed by enoyl-[acyl-carrier protein] reductase I: fabI.
(25) Tetradecanoyl-[acp] + Malonyl-[acyl-carrier protein] => 3-Oxohexadecanoyl-[acp]. Tetradecanoyl-[acp] + Malonyl-[acyl-carrier protein] <=> 3-Oxohexadecanoyl-[acp] + CO2 + Acyl-carrier protein (R04968, EC 2.3.1.179, 2.3.1.41). Catalysed by 3-oxoacyl-[acyl-carrier-protein] synthase I: fabB; 3-oxoacyl-[acyl-carrier-protein] synthase II: fabF.
(26) 3-Oxohexadecanoyl-[acp] <=> (3R)-3-Hydroxypalmitoyl-[acyl-carrier protein]. (3R)-3-Hydroxypalmitoyl-[acyl-carrier protein] + NADP+ <=> 3-Oxohexadecanoyl-[acp] + NADPH + H+ (R04543, EC 1.1.1.100). Catalysed by 3-oxoacyl-[acyl-carrier protein] reductase: fabG.
(27) (3R)-3-Hydroxypalmitoyl-[acyl-carrier protein] <=> trans-Hexadec-2-enoyl-[acp]. (3R)-3-Hydroxypalmitoyl-[acyl-carrier protein] <=> trans-Hexadec-2-enoyl-[acp] + H2O (R04544, EC 4.2.1.59). Catalysed by 3-hydroxyacyl-[acyl-carrier protein] dehydratase / trans-2-decenoyl-[acyl-carrier protein] isomerase: fabA; 3-hydroxyacyl-[acyl-carrier-protein] dehydratase: fabZ.
(28) trans-Hexadec-2-enoyl-[acp] <=> Hexadecanoyl-[acp]. Hexadecanoyl-[acp] + NAD+ <=> trans-Hexadec-2-enoyl-[acp] + NADH + H+ (R04969, EC 1.3.1.9). Catalysed by enoyl-[acyl-carrier protein] reductase I: fabI. Alternatively: Hexadecanoyl-[acp] + NADP+ <=> trans-Hexadec-2-enoyl-[acp] + NADPH + H+ (R04970, EC 1.3.1.10). Catalysed by enoyl-[acyl-carrier protein] reductase I: fabI.

Fatty acid biosynthesis, initiation (module M00082, complete in this genome):
(1) Acetyl-CoA <=> Malonyl-CoA. ATP + Acetyl-CoA + HCO3- <=> ADP + Orthophosphate + Malonyl-CoA (R00742, EC 6.4.1.2). Catalysed by acetyl-CoA carboxylase, biotin carboxylase subunit: accC (SG3271); acetyl-CoA carboxylase carboxyl transferase subunit alpha: accA (SG0236); acetyl-CoA carboxylase carboxyl transferase subunit beta: accD (SG2396); acetyl-CoA carboxylase biotin carboxyl carrier protein: accB (SG3270).
(2) Malonyl-CoA => Malonyl-[acyl-carrier protein]. Malonyl-CoA + Acyl-carrier protein <=> CoA + Malonyl-[acyl-carrier protein] (R01626, EC 2.3.1.39). Catalysed by [acyl-carrier-protein] S-malonyltransferase: fabD (SG1928).
(3) From the substrate of step 1: Acetyl-CoA => Acetyl-[acyl-carrier protein]. Reaction R01624. No gene is listed for this step.
(4) Acetyl-[acyl-carrier protein] + Malonyl-[acyl-carrier protein] => Acetoacetyl-[acp]. Reaction R04355 (fabB, fabF), as in step 1 of module M00083.
Alternative to steps 3-4: Acetyl-CoA + Malonyl-[acyl-carrier protein] => Acetoacetyl-[acp]. Acetyl-CoA + Malonyl-[acyl-carrier protein] <=> Acetoacetyl-[acp] + CoA + CO2 (R10707, EC 2.3.1.180). Catalysed by 3-oxoacyl-[acyl-carrier-protein] synthase III: fabH (SG1929).

Further reactions:
Hexadecanoic acid => Palmitoyl-CoA. ATP + Hexadecanoic acid + CoA <=> AMP + Palmitoyl-CoA + Diphosphate (R01280, EC 6.2.1.3). Catalysed by long-chain-fatty-acid---CoA ligase: fadD (SG1299).
Acyl-[acyl-carrier protein] + Malonyl-[acyl-carrier protein] => 3-Oxoacyl-[acyl-carrier protein]. Acyl-[acyl-carrier protein] + Malonyl-[acyl-carrier protein] <=> 3-Oxoacyl-[acyl-carrier protein] + CO2 + Acyl-carrier protein (R02768, EC 2.3.1.179, 2.3.1.41). Catalysed by 3-oxoacyl-[acyl-carrier-protein] synthase I: fabB; 3-oxoacyl-[acyl-carrier-protein] synthase II: fabF.
3-Oxoacyl-[acyl-carrier protein] <=> (3R)-3-Hydroxyacyl-[acyl-carrier protein]. (3R)-3-Hydroxyacyl-[acyl-carrier protein] + NADP+ <=> 3-Oxoacyl-[acyl-carrier protein] + NADPH + H+ (R02767, EC 1.1.1.100). Catalysed by 3-oxoacyl-[acyl-carrier protein] reductase: fabG.
(3R)-3-Hydroxyacyl-[acyl-carrier protein] <=> trans-2,3-Dehydroacyl-[acyl-carrier protein]. (3R)-3-Hydroxyacyl-[acyl-carrier protein] <=> trans-2,3-Dehydroacyl-[acyl-carrier protein] + H2O (R10208, EC 4.2.1.59). Catalysed by 3-hydroxyacyl-[acyl-carrier protein] dehydratase / trans-2-decenoyl-[acyl-carrier protein] isomerase: fabA; 3-hydroxyacyl-[acyl-carrier-protein] dehydratase: fabZ.
trans-2,3-Dehydroacyl-[acyl-carrier protein] <=> Acyl-[acyl-carrier protein]. Acyl-[acyl-carrier protein] + NAD+ <=> trans-2,3-Dehydroacyl-[acyl-carrier protein] + NADH + H+ (R01403, EC 1.3.1.9). Catalysed by enoyl-[acyl-carrier protein] reductase I: fabI.
trans-2,3-Dehydroacyl-[acyl-carrier protein] <=> Acyl-[acyl-carrier protein]. Acyl-[acyl-carrier protein] + NADP+ <=> trans-2,3-Dehydroacyl-[acyl-carrier protein] + NADPH + H+ (R01404, EC 1.3.1.10). Catalysed by enoyl-[acyl-carrier protein] reductase I: fabI.
Hexadecanoyl-[acp] + Malonyl-[acyl-carrier protein] => 3-Oxostearoyl-[acp]. Hexadecanoyl-[acp] + Malonyl-[acyl-carrier protein] <=> 3-Oxostearoyl-[acp] + Acyl-carrier protein + CO2 (R07762, EC 2.3.1.179, 2.3.1.41). Catalysed by 3-oxoacyl-[acyl-carrier-protein] synthase I: fabB; 3-oxoacyl-[acyl-carrier-protein] synthase II: fabF.
3-Oxostearoyl-[acp] <=> (3R)-3-Hydroxyoctadecanoyl-[acyl-carrier protein]. 3-Oxostearoyl-[acp] + NADPH + H+ <=> (3R)-3-Hydroxyoctadecanoyl-[acyl-carrier protein] + NADP+ (R07763, EC 1.1.1.100). Catalysed by 3-oxoacyl-[acyl-carrier protein] reductase: fabG.
(3R)-3-Hydroxyoctadecanoyl-[acyl-carrier protein] <=> (2E)-Octadecenoyl-[acp]. (3R)-3-Hydroxyoctadecanoyl-[acyl-carrier protein] <=> (2E)-Octadecenoyl-[acp] + H2O (R07764, EC 2.3.1.-, 4.2.1.-). Catalysed by 3-hydroxyacyl-[acyl-carrier-protein] dehydratase: fabZ.
(2E)-Octadecenoyl-[acp] <=> Octadecanoyl-[acyl-carrier protein]. (2E)-Octadecenoyl-[acp] + NADH + H+ <=> Octadecanoyl-[acyl-carrier protein] + NAD+ (R07765, EC 1.3.1.9). Catalysed by enoyl-[acyl-carrier protein] reductase I: fabI.
trans-Dec-2-enoyl-[acp] <=> cis-Dec-3-enoyl-[acp] (R07639, EC 5.3.3.14). Catalysed by 3-hydroxyacyl-[acyl-carrier protein] dehydratase / trans-2-decenoyl-[acyl-carrier protein] isomerase: fabA.
Long-chain fatty acid => Long-chain acyl-CoA. ATP + Long-chain fatty acid + CoA <=> AMP + Diphosphate + Long-chain acyl-CoA (R00390, EC 6.2.1.3). Catalysed by long-chain-fatty-acid---CoA ligase: fadD.

Other genes on the map:
acpP (SG1926): acyl carrier protein [K02078]
iacP (SG2783): probable acyl carrier protein [K02078]

Modules complete in this genome:
beta-Oxidation, acyl-CoA synthesis (M00086)
Fatty acid biosynthesis, initiation (M00082)
Fatty acid biosynthesis, elongation (M00083)
